# Cardiolipin Biosynthesis CL(20:3(11Z,14Z,17Z)/14:0/20:5(5Z,8Z,11Z,14Z,17Z)/18:4(6Z,9Z,12Z,15Z)) (SMP0672122)

Organism: Rattus norvegicus
Category: Metabolite Pathway / Metabolic

## Summary
Cardiolipin (CL) is an important component of the inner mitochondrial membrane where it constitutes about 20% of the total lipid composition. It is essential for the optimal function of numerous enzymes that are involved in mitochondrial energy metabolism (Wikipedia). Cardiolipin biosynthesis occurs mainly in the mitochondria, but there also exists an alternative synthesis route for CDP-diacylglycerol that takes place in the endoplasmic reticulum. This second route may supplement this pathway. All membrane-localized enzymes are coloured dark green in the image. First, dihydroxyacetone phosphate (or glycerone phosphate) from glycolysis is used by the cytosolic enzyme glycerol-3-phosphate dehydrogenase [NAD(+)] to synthesize sn-glycerol 3-phosphate. Second, the mitochondrial outer membrane enzyme glycerol-3-phosphate acyltransferase esterifies an acyl-group to the sn-1 position of sn-glycerol 3-phosphate to form 1-acyl-sn-glycerol 3-phosphate (lysophosphatidic acid or LPA). Third, the enzyme 1-acyl-sn-glycerol-3-phosphate acyltransferase converts LPA into phosphatidic acid (PA or 1,2-diacyl-sn-glycerol 3-phosphate) by esterifying an acyl-group to the sn-2 position of the glycerol backbone. PA is then transferred to the inner mitochondrial membrane to continue cardiolipin synthesis. Fourth, magnesium-dependent phosphatidate cytidylyltransferase catalyzes the conversion of PA into CDP-diacylglycerol. Fifth, CDP-diacylglycerol--glycerol-3-phosphate 3-phosphatidyltransferase synthesizes phosphatidylglycerophosphate (PGP). Sixth, phosphatidylglycerophosphatase and protein-tyrosine phosphatase dephosphorylates PGP to form phosphatidylglycerol (PG). Last, cardiolipin synthase catalyzes the synthesis of cardiolipin by transferring a phosphatidyl group from a second CDP-diacylglycerol to PG. It requires a divalent metal cation cofactor.

## References
PMID 15057822, PMID 22673903, PMID 15489334, PMID 15632090